Peptide Degradation in Bacteroides thetaiotaomicron VPI-5482
Subsystem of modelJoint_HS_ALL_c400 (opencobra/cobratoolbox), a genome-scale metabolic model of Bacteroides thetaiotaomicron VPI-5482. It holds 53 reactions and 20 genes.

1. D-alanine-D-alanine dipeptidase, extracellular (BTALAALADe)
   BTh2o + BTalaala => 2 BTala-D  (extracellular space)
   Genes: BT_3007 or BT_3187

2. Hydrolysis of L-alanyl-L-aspartate (BTALAASP1c)
   BTh2o + BTalaasp <=> BTala-L + BTasp-L  (cytosol)
   Genes: BT_3464 or BT_3926 or BT_3996 or BT_0149 or BT_4193 or BT_3254 or BT_1260 or BT_1261 or BT_1314 or BT_1838

3. Hydrolysis of L-alanyl-L-glutamine (BTALAGLN1c)
   BTh2o + BTalagln <=> BTala-L + BTgln-L  (cytosol)
   Genes: BT_3464 or BT_3926 or BT_3996 or BT_0149 or BT_4193 or BT_3254 or BT_1260 or BT_1261 or BT_1314 or BT_1838

4. Hydrolysis of L-alanyl-L-glutamate (BTALAGLU1c)
   BTh2o + BTalaglu <=> BTglu-L + BTala-L  (cytosol)
   Genes: BT_3464 or BT_3926 or BT_3996 or BT_0149 or BT_4193 or BT_3254 or BT_1260 or BT_1261 or BT_1314 or BT_1838

5. Hydrolysis of L-alanylglycine (BTALAGLY1c)
   BTh2o + BTalagly <=> BTala-L + BTgly  (cytosol)
   Genes: BT_3464 or BT_3926 or BT_3996 or BT_0149 or BT_4193 or BT_3254 or BT_1260 or BT_1261 or BT_1314 or BT_1838

6. Hydrolysis of L-alanyl-L-histidine (BTALAHIS1c)
   BTh2o + BTalahis <=> BTala-L + BThis-L  (cytosol)
   Genes: BT_3464 or BT_3926 or BT_3996 or BT_0149 or BT_4193 or BT_3254 or BT_1260 or BT_1261 or BT_1314 or BT_1838

7. Hydrolysis of L-alanyl-L-leucine (BTALALEU1c)
   BTh2o + BTalaleu <=> BTala-L + BTleu-L  (cytosol)
   Genes: BT_3464 or BT_3926 or BT_3996 or BT_0149 or BT_4193 or BT_3254 or BT_1260 or BT_1261 or BT_1314 or BT_1838

8. Hydrolysis of L-alanyl-L-threonine (BTALATHR1c)
   BTh2o + BTalathr <=> BTala-L + BTthr-L  (cytosol)
   Genes: BT_3464 or BT_3926 or BT_3996 or BT_0149 or BT_4193 or BT_3254 or BT_1260 or BT_1261 or BT_1314 or BT_1838

9. Hydrolysis of L-methionyl-L-alanine (BTMETALA1c)
   BTh2o + BTmetala <=> BTala-L + BTmet-L  (cytosol)
   Genes: BT_3464 or BT_3926 or BT_3996 or BT_0149 or BT_4193 or BT_3254 or BT_1260 or BT_1261 or BT_1314 or BT_1838

10. Hydrolysis of Glycyl-L-methionine (BTGLYMET1c)
   BTh2o + BTglymet <=> BTgly + BTmet-L  (cytosol)
   Genes: BT_3464 or BT_3926 or BT_3996 or BT_0149 or BT_4193 or BT_3254 or BT_1260 or BT_1261 or BT_1314

11. Hydrolysis of Glycyl-L-asparagine (BTGLYASN1c)
   BTh2o + BTglyasn <=> BTgly + BTasn-L  (cytosol)
   Genes: BT_3464 or BT_3926 or BT_3996 or BT_0149 or BT_4193 or BT_3254 or BT_1260 or BT_1261 or BT_1314

12. Hydrolysis of Glycyl-L-aspartate (BTGLYASP1c)
   BTh2o + BTglyasp <=> BTasp-L + BTgly  (cytosol)
   Genes: BT_3464 or BT_3926 or BT_3996 or BT_0149 or BT_4193 or BT_3254 or BT_1260 or BT_1261 or BT_1314

13. Hydrolysis of Glycyl-L-glutamine (BTGLYGLN1c)
   BTh2o + BTglygln <=> BTgln-L + BTgly  (cytosol)
   Genes: BT_3464 or BT_3926 or BT_3996 or BT_0149 or BT_4193 or BT_3254 or BT_1260 or BT_1261 or BT_1314

14. Hydrolysis of Glycyl-L-glutamate (BTGLYGLU1c)
   BTh2o + BTglyglu <=> BTglu-L + BTgly  (cytosol)
   Genes: BT_3464 or BT_3926 or BT_3996 or BT_0149 or BT_4193 or BT_3254 or BT_1260 or BT_1261 or BT_1314

15. hydrolysis of Glycylleucine in the small intestine for cellular uptake (BTGLYLEUHYDROc)
   BTh2o + BTglyleu <=> BTgly + BTleu-L  (cytosol)
   Genes: BT_3464 or BT_3926 or BT_3996 or BT_0149 or BT_4193 or BT_3254 or BT_1260 or BT_1261 or BT_1314

16. hydrolysis of Prolylglycine in the small intestine for cellular uptake (BTGLYPROPRO1c)
   BTh2o + BTglypro <=> BTgly + BTpro-L  (cytosol)
   Genes: BT_3464 or BT_3926 or BT_3996 or BT_0149 or BT_4193 or BT_3254 or BT_1260 or BT_1261 or BT_1314

17. Hydrolysis of Glycyl-L-tyrosine (BTGLYTYR1c)
   BTh2o + BTglytyr <=> BTgly + BTtyr-L  (cytosol)
   Genes: BT_3464 or BT_3926 or BT_3996 or BT_0149 or BT_4193 or BT_3254 or BT_1260 or BT_1261 or BT_1314

18. alanyl aminopeptidase (cys-gly) (BTAMPTASECG)
   BTh2o + BTcgly => BTgly + BTcys-L  (cytosol)
   Genes: BT_0638 or BT_1615 or BT_2706 or BT_4045

19. aminopeptidase (pro-gly) (BTAMPTASEPG)
   BTh2o + BTprogly => BTgly + BTpro-L  (cytosol)
   Genes: BT_3464 or BT_3926 or BT_3996 or BT_0149 or BT_4193 or BT_3254 or BT_1260 or BT_1261 or BT_1314

20. hydrolysis of Prolylglycine by predicted non-cytosolic proline peptidase (BTAMPTASEPGe)
   BTh2o + BTprogly => BTpro-L + BTgly  (extracellular space)
   Genes: BT_0587

21. Hydrolysis of L-argininyl-L-arginine (BTARGARG1c)
   BTh2o + BTargarg <=> 2 BTarg-L  (cytosol)
   Genes: BT_1846

22. Hydrolysis of L-phenylalanyl-L-arginine (BTPHEARG1c)
   BTh2o + BTphearg <=> BTarg-L + BTphe-L  (cytosol)
   Genes: BT_1846

23. hydrolysis of glycylycine, irreversible (BTGLYGLYHyi)
   BTh2o + BTglygly => 2 BTgly  (cytosol)
   Genes: BT_3464 or BT_3926 or BT_3996 or BT_0149 or BT_4193 or BT_3254 or BT_1260 or BT_1261 or BT_1314

24. hydrolysis of Glycylleucine by predicted non-cytosolic leucine peptidase (BTGLYLEUHYDROe)
   BTh2o + BTglyleu => BTgly + BTleu-L  (extracellular space)
   Genes: BT_2548

25. hydrolysis of glycylphenylalanine, irreversible (BTGLYPHEHYi)
   BTh2o + BTglyphe => BTgly + BTphe-L  (cytosol)
   Genes: BT_3464 or BT_3926 or BT_3996 or BT_0149 or BT_4193 or BT_3254 or BT_1260 or BT_1261 or BT_1314

26. hydrolysis of Glycylproline by predicted non-cytosolic proline peptidase (BTGLYPROPRO1e)
   BTh2o + BTglypro => BTpro-L + BTgly  (extracellular space)
   Genes: BT_0587

27. Hydrolysis of L-Leucylglycine (BTLEUGLY1c)
   BTh2o + BTleugly => BTgly + BTleu-L  (cytosol)
   Genes: BT_3464 or BT_3926 or BT_3996 or BT_0149 or BT_4193 or BT_3254 or BT_1260 or BT_1261 or BT_1314

28. hydrolysis of Leucylglycine by predicted non-cytosolic leucine peptidase (BTLEUGLYLAPe)
   BTh2o + BTleugly => BTgly + BTleu-L  (extracellular space)
   Genes: BT_2548

29. Hydrolysis of L-leucyl-L-leucine (BTLEULEU1c)
   BTh2o + BTleuleu => 2 BTleu-L  (cytosol)
   Genes: BT_3464 or BT_3926 or BT_3996 or BT_0149 or BT_4193 or BT_3254 or BT_1260 or BT_1261 or BT_1314

30. hydrolysis of Leucylleucine by predicted non-cytosolic leucine peptidase (BTLEULEULAPe)
   BTh2o + BTleuleu => 2 BTleu-L  (extracellular space)
   Genes: BT_2548

31. Hydrolysis of L-alanyl-L-aspartate (FPALAASP1c)
   FPh2o + FPalaasp <=> FPasp-L + FPala-L  (cytosol)
   Genes: FAEPRAA2165_02825

32. Hydrolysis of L-alanyl-L-glutamine (FPALAGLN1c)
   FPh2o + FPalagln <=> FPgln-L + FPala-L  (cytosol)
   Genes: FAEPRAA2165_02825

33. Hydrolysis of L-alanyl-L-glutamate (FPALAGLU1c)
   FPh2o + FPalaglu <=> FPglu-L + FPala-L  (cytosol)
   Genes: FAEPRAA2165_02825

34. Hydrolysis of L-alanylglycine (FPALAGLY1c)
   FPh2o + FPalagly <=> FPala-L + FPgly  (cytosol)
   Genes: FAEPRAA2165_02825

35. Hydrolysis of L-alanyl-L-histidine (FPALAHIS1c)
   FPh2o + FPalahis <=> FPh + FPala-L + FPhis-L  (cytosol)
   Genes: FAEPRAA2165_02825

36. Hydrolysis of L-alanyl-L-leucine (FPALALEU1c)
   FPh2o + FPalaleu <=> FPala-L + FPleu-L  (cytosol)
   Genes: FAEPRAA2165_02825

37. Hydrolysis of L-alanyl-L-threonine (FPALATHR1c)
   FPh2o + FPalathr <=> FPala-L + FPthr-L  (cytosol)
   Genes: FAEPRAA2165_02825

38. Hydrolysis of L-methionyl-L-alanine (FPMETALA1c)
   FPh2o + FPmetala <=> FPala-L + FPmet-L  (cytosol)
   Genes: FAEPRAA2165_02825

39. Hydrolysis of Glycyl-L-methionine (FPGLYMET1c)
   FPh2o + FPglymet <=> FPgly + FPmet-L  (cytosol)
   Genes: FAEPRAA2165_02825

40. Hydrolysis of Glycyl-L-asparagine (FPGLYASN1c)
   FPh2o + FPglyasn <=> FPgly + FPasn-L  (cytosol)
   Genes: FAEPRAA2165_02825

41. Hydrolysis of Glycyl-L-aspartate (FPGLYASP1c)
   FPh2o + FPglyasp <=> FPasp-L + FPgly  (cytosol)
   Genes: FAEPRAA2165_02825

42. Hydrolysis of Glycyl-L-glutamine (FPGLYGLN1c)
   FPh2o + FPglygln <=> FPgln-L + FPgly  (cytosol)
   Genes: FAEPRAA2165_02825

43. Hydrolysis of Glycyl-L-glutamate (FPGLYGLU1c)
   FPh2o + FPglyglu <=> FPglu-L + FPgly  (cytosol)
   Genes: FAEPRAA2165_02825

44. hydrolysis of glycylycine for uptake (FPGLYGLYCNc)
   FPh2o + FPglygly <=> 2 FPgly  (cytosol)
   Genes: FAEPRAA2165_02825

45. hydrolysis of Glycylleucine in the small intestine for cellular uptake (FPGLYLEUHYDROc)
   FPh2o + FPglyleu <=> FPgly + FPleu-L  (cytosol)
   Genes: FAEPRAA2165_02825

46. hydrolysis of glycylphenylalanine (FPGLYPHEHYc)
   FPh2o + FPglyphe <=> FPgly + FPphe-L  (cytosol)
   Genes: FAEPRAA2165_02825

47. hydrolysis of Prolylglycine in the small intestine for cellular uptake (FPGLYPROPRO1c)
   FPh2o + FPglypro <=> FPgly + FPpro-L  (cytosol)
   Genes: FAEPRAA2165_02825

48. Hydrolysis of Glycyl-L-tyrosine (FPGLYTYR1c)
   FPh2o + FPglytyr <=> FPgly + FPtyr-L  (cytosol)
   Genes: FAEPRAA2165_02825

49. alanyl aminopeptidase (cys-gly) (FPAMPTASECG)
   FPh2o + FPcgly => FPgly + FPcys-L  (cytosol)
   Genes: FAEPRAA2165_02825

50. aminopeptidase (pro-gly) (FPAMPTASEPG)
   FPh2o + FPprogly => FPgly + FPpro-L  (cytosol)
   Genes: FAEPRAA2165_02825

51. Hydrolysis of L-Leucylglycine (FPLEUGLY1c)
   FPh2o + FPleugly => FPgly + FPleu-L  (cytosol)
   Genes: FAEPRAA2165_02825

52. Hydrolysis of L-leucyl-L-leucine (FPLEULEU1c)
   FPh2o + FPleuleu => 2 FPleu-L  (cytosol)
   Genes: FAEPRAA2165_02825

53. hydrolysis of leucylglycine (HSLEUGLYHYc)
   HSh2o + HSleugly <=> HSgly + HSleu-L  (cytosol)